One subsystem of 451.12 (emmamglass/PATHGENN), a genome-scale metabolic model of Legionella micdadei: 5 reactions and 12 genes.
The model file names no subsystems; reactions are grouped by the subsystem or pathway that their identifiers have in BiGG, VMH, KEGG or MetaCyc, so a group may be only a fragment of its pathway.
Identifiers like gmc:GY4MC1_3092 are KEGG genes, often of other species, which seem to stand in for this genome's matching genes.

1. 3,4-Dihydroxyphenylglycolaldehyde Reductase, EC 1.1.1.1
   3,4-Dihydroxymandelaldehyde + NADH + H+ <-> 3,4-Dihydroxyphenylethyleneglycol + NAD  (cytosol)
   Genes: gmc:GY4MC1_3092 or reh:H16_B1699 or lil:LA_0325 or tmc:LMI_1192 or sca:SCA_2269 or hya:HY04AAS1_1631 or tmc:LMI_2558

2. Homogentisate 1,2-dioxygenase, EC 1.13.11.5
   Homogentisate + O2 -> H+ + 4-Maleylacetoacetate  (cytosol)
   Genes: tmc:LMI_1360

3. Maleylacetoacetate Isomerase, Nucleus, EC 5.2.1.2
   4-Maleylacetoacetate <-> Fumarylacetoacetate  (cytosol)
   Genes: tmc:LMI_2168

4. 4-Fumarylacetoacetate fumarylhydrola, EC 3.7.1.2
   H2O + Fumarylacetoacetate -> H+ + Fumarate + Acetoacetate  (cytosol)
   Genes: tmc:LMI_2167

5. 3-Fumarylpyruvate Fumarylhydrolase, EC 3.7.1.-, 3.7.1.20, 3.7.1.5
   3-Fumarylpyruvate + H2O -> Pyruvate + H+ + Fumarate  (cytosol)
   Genes: tmc:LMI_2886 or rdi:CMV14_13110

Subsystem: Tyrosine metabolism